Eubacterium siraeum DSM 15702 (cgj-tang/MAMBO_MCMC_run): Membrane Lipid Metabolism
Organism: [Eubacterium] siraeum DSM 15702
6 reactions and 3 genes.
The model file names no subsystems; reactions are grouped by the subsystem or pathway that their identifiers have in BiGG, VMH, KEGG or MetaCyc, so a group may be only a fragment of its pathway.

- 2 Acetyl-CoA <-> Acetoacetyl-CoA + CoA in the cytosol. acetyl-CoA C-acetyltransferase (EC 2.3.1.9), no gene assigned.
- Acetoacetyl-CoA + H+ + NADH <-> (S)-3-hydroxybutanoyl-CoA(4-) + NAD+ in the cytosol. 3-hydroxyacyl-CoA dehydrogenase (acetoacetyl-CoA) (EC 1.1.1.35), no gene assigned.
- (S)-3-hydroxybutanoyl-CoA(4-) <-> crotonoyl-CoA(4-) + H2O in the cytosol. 3-hydroxyacyl-CoA dehydratase (3-hydroxybutanoyl-CoA) (EC 4.2.1.17), no gene assigned.
- acyl carrier protein + Acetyl-CoA <-> Acetyl-ACP + CoA in the cytosol. Acetyl-CoA ACP transacylase (EC 2.3.1.38), encoded by 0000000.0.peg.1596 and 0000000.0.peg.1599.
- Acetyl-ACP + H+ + Malonyl-[acyl-carrier protein] -> acyl carrier protein + Acetoacetyl-ACP + CO2 in the cytosol. beta-ketoacyl-ACP synthase (EC 2.3.1.41), encoded by 0000000.0.peg.1596 and 0000000.0.peg.1599.
- acyl carrier protein + Malonyl-CoA <-> CoA + Malonyl-[acyl-carrier protein] in the cytosol. Malonyl-CoA-ACP transacylase (EC 2.3.1.85), encoded by 0000000.0.peg.1595.

Genes: 0000000.0.peg.1596, 0000000.0.peg.1599, 0000000.0.peg.1595